Citric Acid Cycle in Escherichia coli str. K-12 substr. MG1655
Subsystem of model (cnapy-org/CNApy-projects), a genome-scale metabolic model of Escherichia coli str. K-12 substr. MG1655. It holds 8 reactions and 13 genes.
The model file names no subsystems; reactions are grouped by the subsystem or pathway that their identifiers have in BiGG, VMH, KEGG or MetaCyc, so a group may be only a fragment of its pathway.

1. Succinyl-CoA synthetase (ADP-forming), EC 6.2.1.5
   ATP + CoA + Succinate ⇌ ADP + Phosphate + Succinyl-CoA  (cytosol)
   Genes: sucC [b0728] and sucD [b0729]

2. Fumarase, EC 4.2.1.2
   Fumarate + H2O ⇌ L-Malate  (cytosol)
   Genes: fumA [b1612] or fumB [b4122] or fumC [b1611]

3. Malate dehydrogenase, EC 1.1.1.37, 1.1.1.299
   L-Malate + NAD+ ⇌ H+ + NADH + Oxaloacetate  (cytosol)
   Genes: mdh [b3236]

4. Citrate synthase, EC 2.3.3.16, 2.3.3.1, 2.3.3.3
   Acetyl-CoA + H2O + Oxaloacetate → Citrate + CoA + H+  (cytosol)
   Genes: gltA [b0720]

5. Aconitase (half-reaction A, Citrate hydro-lyase), EC 4.2.1.3
   Citrate → Cis-Aconitate + H2O  (cytosol)
   Genes: acnB [b0118] or acnA [b1276]

6. Aconitase (half-reaction B, Isocitrate hydro-lyase), EC 4.2.1.3
   Cis-Aconitate + H2O → Isocitrate  (cytosol)
   Genes: acnB [b0118] or acnA [b1276]

7. Isocitrate dehydrogenase (NADP), EC 1.1.1.42
   Isocitrate + NADP+ → 2-Oxoglutarate + CO2 + NADPH  (cytosol)
   Genes: icd [b1136]

8. 2-Oxogluterate dehydrogenase, EC 1.2.1.52, 2.3.1.61, 1.8.1.4, 1.2.4.2
   2-Oxoglutarate + CoA + NAD+ → CO2 + NADH + Succinyl-CoA  (cytosol)
   Genes: lpd [b0116] and sucA [b0726] and sucB [b0727]